Purine synthesis in Acinetobacter baumannii ABNIH23
Subsystem of AGORA2 Acinetobacter baumannii ABNIH23, a genome-scale metabolic model of Acinetobacter baumannii ABNIH23, version 2.01. It holds 12 reactions and 11 genes.

1. adenylsuccinate lyase (ADSL1r), EC 4.3.2.2
   N6-(1,2-Dicarboxyethyl)-AMP ⇌ AMP + Fumarate  (cytosol)
   Genes: ABNIH23_RS28365

2. adenylosuccinate lyase (ADSL2r), EC 4.3.2.2
   (S)-2-[5-Amino-1-(5-phospho-D-ribosyl)imidazole-4-carboxamido]succinate ⇌ 5-Amino-1-(5-Phospho-D-ribosyl)imidazole-4-carboxamide + Fumarate  (cytosol)
   Genes: ABNIH23_RS28365

3. Phosphoribosylaminoimidazolecarboxamide Formyltransferase (AICART), EC 2.1.2.3
   10-Formyltetrahydrofolate + 5-Amino-1-(5-Phospho-D-ribosyl)imidazole-4-carboxamide ⇌ 5-Formamido-1-(5-phospho-D-ribosyl)imidazole-4-carboxamide + 5,6,7,8-Tetrahydrofolate  (cytosol)
   Genes: 1094487.3.1826_12.peg

4. IMP Cyclohydrolase (IMPC), EC 2.1.2.3, 3.5.4.10
   Water + IMP ⇌ 5-Formamido-1-(5-phospho-D-ribosyl)imidazole-4-carboxamide  (cytosol)
   Genes: 1094487.3.1826_12.peg

5. Glutamine Phosphoribosyldiphosphate Amidotransferase (GLUPRT), EC 2.4.2.14
   L-glutamine + Water + 5-Phospho-alpha-D-ribose 1-diphosphate → L-glutamate + Diphosphate + 5-Phospho-beta-D-ribosylamine  (cytosol)
   Genes: 1094487.3.2021.peg

6. phosphoribosylglycinamide synthetase (PRAGS), EC 6.3.4.13
   ATP + Glycine + 5-Phospho-beta-D-ribosylamine → ADP + N1-(5-Phospho-D-ribosyl)glycinamide + proton + hydrogenphosphate  (cytosol)
   Genes: 1094487.3.1827.peg

7. phosphoribosylglycinamide formyltransferase, irreversible (GARFTi), EC 2.1.2.2
   10-Formyltetrahydrofolate + N1-(5-Phospho-D-ribosyl)glycinamide → N2-Formyl-N1-(5-phospho-D-ribosyl)glycinamide + proton + 5,6,7,8-Tetrahydrofolate  (cytosol)
   Genes: 1094487.3.1454_3.peg or 1094487.3.2407_4.peg

8. Phosphoribosylformylglycinamidine Synthase (PRFGS), EC 6.3.5.3
   ATP + N2-Formyl-N1-(5-phospho-D-ribosyl)glycinamide + L-glutamine + Water → ADP + 2-(Formamido)-N1-(5-phospho-D-ribosyl)acetamidine + L-glutamate + proton + hydrogenphosphate  (cytosol)
   Genes: 1094487.3.110_5_6.peg or 1094487.3.110_5_6.peg

9. phosphoribosylaminoimidazole synthase (PRAIS), EC 6.3.3.1
   ATP + 2-(Formamido)-N1-(5-phospho-D-ribosyl)acetamidine → ADP + 5-amino-1-(5-phospho-D-ribosyl)imidazole + 2 proton + hydrogenphosphate  (cytosol)
   Genes: 1094487.3.1453_8.peg

10. Phosphoribosylaminoimidazole carboxylase (AIRC4), EC 4.1.1.21
   5-amino-1-(5-phospho-D-ribosyl)imidazole + ATP + Bicarbonate → 5-amino-1-(5-phospho-D-ribosyl)imidazole-4-carboxylate + ADP + proton + hydrogenphosphate  (cytosol)
   Genes: 1094487.3.3463_9.peg

11. phosphoribosylaminoimidazolesuccinocarboxamide synthase (PRASCSi), EC 6.3.2.6
   5-amino-1-(5-phospho-D-ribosyl)imidazole-4-carboxylate + L-aspartate + ATP → (S)-2-[5-Amino-1-(5-phospho-D-ribosyl)imidazole-4-carboxamido]succinate + ADP + proton + hydrogenphosphate  (cytosol)
   Genes: 1094487.3.1361_10.peg

12. GAR transformylase-T (GART), EC 2.1.2.-
   ATP + Formate + N1-(5-Phospho-D-ribosyl)glycinamide → ADP + N2-Formyl-N1-(5-phospho-D-ribosyl)glycinamide + proton + hydrogenphosphate  (cytosol)
   Genes: ABNIH23_RS32400